One subsystem of EMBL GEMs Porphyromonas somerae DSM 23386, a genome-scale metabolic model of Porphyromonas somerae DSM 23386: 4 reactions and 2 genes.
The model file names no subsystems; reactions are grouped by the subsystem or pathway that their identifiers have in BiGG, VMH, KEGG or MetaCyc, so a group may be only a fragment of its pathway.

1. Imidazolonepropionase, EC 3.5.2, 3.5.2.7
   H2O + 4-Imidazolone-5-propanoate → N-Formimidoyl-L-glutamate  (cytosol)
   Genes: WP_018027671.1

2. O succinylhomoserine lyase  methanethiol, EC 4.2.99.9
   O-Succinyl-L-homoserine + Methanethiol → H+ + L-Methionine + Succinate  (cytosol)

3. L methionine R oxide  H2O2
   Hydrogen peroxide + L-Methionine → H2O + L methionine R oxide  (cytosol)
   Genes: WP_051052302.1

4. L methionine R oxide reductase  trdrd
   Reduced thioredoxin + L methionine R oxide → H2O + L-Methionine + Oxidized thioredoxin  (cytosol)
   Genes: WP_051052302.1

Genes: WP_018027671.1, WP_051052302.1

Subsystem: Amino acids and related molecules